One subsystem of SGB_006 (petemeng/metagenomics-best-practices), a genome-scale metabolic model of an organism or community that the file does not name: 3 reactions and 5 genes.

1. ATP:L-aspartate 4-phosphotransferase, EC 2.7.2.4
   ATP + L-Aspartate <=> ADP + 4-Phospho-L-aspartate  (cytosol)
   Genes: SGB_006__k141_24474_1 or SGB_006__k141_37487_6 or SGB_006__k141_37740_2

2. L-Aspartate-4-semialdehyde:NADP+ oxidoreductase (phosphorylating), EC 1.2.1.11
   Phosphate + NADP + L-Aspartate4-semialdehyde <=> H+ + NADPH + 4-Phospho-L-aspartate  (cytosol)
   Genes: SGB_006__k141_39904_3

3. L-Aspartate-4-semialdehyde hydro-lyase (adding pyruvate and cyclizing), EC 4.3.3.7
   Pyruvate + L-Aspartate4-semialdehyde => H2O + H+ + (2S,4S)-4-Hydroxy-2,3,4,5-tetrahydrodipicolinate  (cytosol)
   Genes: SGB_006__k141_12329_2

Genes: SGB_006__k141_24474_1, SGB_006__k141_37487_6, SGB_006__k141_37740_2, SGB_006__k141_39904_3, SGB_006__k141_12329_2

Subsystem: dipicolinate biosynthesis